One subsystem of Lactobacillus salivarius strain JCM 1230 (Tjmoutinho/Lactobacillus), a genome-scale metabolic model of Ligilactobacillus salivarius: 10 reactions and 10 genes.
The model file names no subsystems; reactions are grouped by the subsystem or pathway that their identifiers have in BiGG, VMH, KEGG or MetaCyc, so a group may be only a fragment of its pathway.

1. D-xylose aldose-ketose-isomerase, EC 5.3.1.5
   Xylose <=> D-Lyxulose  (cytosol)
   Genes: 1624__SBML_DOT1SBML_DOT__peg_._77

2. UTP:alpha-D-glucose-1-phosphate uridylyltransferase, EC 2.7.7.9
   UTP + Glucose-1-phosphate <=> PPi + UDP-glucose  (cytosol)
   Genes: 1624__SBML_DOT1SBML_DOT__peg_._808

3. D-Galacturonate aldose-ketose-isomerase, EC 5.3.1.12
   D-Galacturonate <=> D-Tagaturonate  (cytosol)
   Genes: 1624__SBML_DOT1SBML_DOT__peg_._46

4. L-ribulose-5-phosphate 3-epimerase, EC 5.-.-.-, 5.1.3.1, 5.1.3.22
   L-ribulose-5-phosphate <=> L-Xylulose 5-phosphate  (cytosol)
   Genes: 1624__SBML_DOT1SBML_DOT__peg_._1042 or 1624__SBML_DOT1SBML_DOT__peg_._822

5. D-Mannonate:NAD+ 5-oxidoreductase, EC 1.1.1.57
   NAD + D-Mannonate <=> NADH + H+ + D-Fructuronate  (cytosol)
   Genes: 1624__SBML_DOT1SBML_DOT__peg_._44

6. D-glucuronate aldose-ketose-isomerase, EC 5.3.1.12
   Glucuronate <=> D-Fructuronate  (cytosol)
   Genes: 1624__SBML_DOT1SBML_DOT__peg_._46

7. L-Arabitol:NADP+ 1-oxidoreductase, EC 1.1.1.21
   NADP + L-Lyxitol <=> NADPH + H+ + L-Arabinose  (cytosol)
   Genes: 1624__SBML_DOT1SBML_DOT__peg_._320

8. L-Arabinose aldose-ketose-isomerase, EC 5.3.1.4
   L-Arabinose <=> L-Ribulose  (cytosol)
   Genes: 1624__SBML_DOT1SBML_DOT__peg_._1160

9. D-mannonate hydro-lyase, EC 4.2.1.8
   D-Mannonate => H2O + 2-keto-3-deoxygluconate  (cytosol)
   Genes: 1624__SBML_DOT1SBML_DOT__peg_._45

10. L-xylulose 1-phosphate glycolaldehyde-lyase (glycerone-phosphate-forming), EC 4.1.2.19
   L-Xylulose 1-phosphate <=> Glycerone-phosphate + Glycolaldehyde  (cytosol)
   Genes: 1624__SBML_DOT1SBML_DOT__peg_._1049

Genes: 1624__SBML_DOT1SBML_DOT__peg_._1160, 1624__SBML_DOT1SBML_DOT__peg_._77, 1624__SBML_DOT1SBML_DOT__peg_._808, 1624__SBML_DOT1SBML_DOT__peg_._46, 1624__SBML_DOT1SBML_DOT__peg_._1042, 1624__SBML_DOT1SBML_DOT__peg_._822, 1624__SBML_DOT1SBML_DOT__peg_._44, 1624__SBML_DOT1SBML_DOT__peg_._320, 1624__SBML_DOT1SBML_DOT__peg_._45, 1624__SBML_DOT1SBML_DOT__peg_._1049

Subsystem: Pentose and glucuronate interconversions